# Bacterial secretion system - Rickettsia prowazekii Rp22
KEGG pathway rpq03070
Organism: Rickettsia prowazekii Rp22 (Prokaryotes > Bacteria > Alphaproteobacteria > Rickettsia)
Genes are placed on KEGG's reference pathway by orthology. The organism may not use every step.
Class: Environmental Information Processing > Membrane transport

Genes:
- tolC (rpr22_CDS219): Type I secretion outer membrane protein TolC [K12340]
- secD (rpr22_CDS562): Protein-export membrane protein secD [K03072]
- secF (rpr22_CDS108): Protein-export membrane protein secF [K03074]
- secE (rpr22_CDS127): Preprotein translocase SecE subunit [K03073]
- secG (rpr22_CDS076): Protein-export membrane protein secG [K03075]
- secY (rpr22_CDS618): Preprotein translocase secY subunit [K03076]
- yajC (rpr22_CDS561): Preprotein translocase YajC subunit [K03210]
- yidC (rpr22_CDS046): Preprotein translocase subunit YidC [K03217]
- secA (rpr22_CDS553): Preprotein translocase secA subunit [K03070; EC 7.4.2.8]
- ftsY (rpr22_CDS757): Signal recognition particle-docking protein FtsY [K03110]
- secB (rpr22_CDS068): Protein-export protein secB [K03071]
- ffh (rpr22_CDS165): Signal recognition particle protein [K03106; EC 3.6.5.4]
- tatA (rpr22_CDS730): Twin-arginine translocation protein TatA [K03116]
- tatC (rpr22_CDS764): Sec-independent protein translocase protein TatC [K03118]
- virB3 (rpr22_CDS096): VirB3 [K03198]
- virB9-1 (rpr22_CDS280): VirB9 [K03204]
- virB9-2 (rpr22_CDS284): VirB9 [K03204]
- virb6-1 (rpr22_CDS098): Virb6 [K03201]
- virB6-2 (rpr22_CDS099): VirB6 [K03201]
- virB6-3 (rpr22_CDS100): VirB6 [K03201]
- virB6-4 (rpr22_CDS101): VirB6 [K03201]
- virB6-5 (rpr22_CDS102): VirB6 [K03201]
- virB8-1 (rpr22_CDS281): VirB8 [K03203]
- virB8-2 (rpr22_CDS283): VirB8 [K03203]
- virB10 (rpr22_CDS285): VirB10 [K03195]
- virB4-2 (rpr22_CDS766): VirB4 [K03199; EC 7.4.2.8]
- virB4-1 (rpr22_CDS097): VirB4 [K03199; EC 7.4.2.8]
- virB11 (rpr22_CDS286): VirB11 [K03196; EC 7.4.2.8]
- virD4 (rpr22_CDS287): VirD4 [K03205; EC 7.4.2.8]
